Lactobacillus crispatus strain VMC6 (Tjmoutinho/Lactobacillus): Cysteine and methionine metabolism
Organism: Lactobacillus crispatus
5 reactions and 6 genes.
The model file names no subsystems; reactions are grouped by the subsystem or pathway that their identifiers have in BiGG, VMH, KEGG or MetaCyc, so a group may be only a fragment of its pathway.

1. Methylthioadenosine methylthioribohydrolase (rxn01021_c), EC 3.2.2.16, 3.2.2.9
   H2O + 5-Methylthioadenosine ⇌ Adenine + 5-Methylthio-D-ribose  (cytosol)
   Genes: 47770_._30_._peg_._1269 and 47770_._30_._peg_._1269

2. S-Adenosyl-L-homocysteine homocysteinylribohydrolase (rxn00143_c), EC 3.2.2.9
   H2O + S-Adenosyl-homocysteine ⇌ Adenine + S-Ribosylhomocysteine  (cytosol)
   Genes: 47770_._30_._peg_._1269 and 47770_._30_._peg_._1269

3. 3-Mercaptolactate:NAD+ oxidoreductase (rxn02228_c), EC 1.1.1.27
   NAD + 3-Mercaptolactate ⇌ NADH + H+ + Mercaptopyruvate  (cytosol)
   Genes: 47770_._30_._peg_._2157 or 47770_._30_._peg_._276 or 47770_._30_._peg_._324

4. S-Adenosyl-L-methionine:L-homocysteine S-methyltransferase (rxn00452_c), EC 2.1.1.10
   S-Adenosyl-L-methionine + Homocysteine → S-Adenosyl-homocysteine + L-Methionine + H+  (cytosol)
   Genes: 47770_._30_._peg_._2436

5. ATP:L-methionine S-adenosyltransferase (rxn00126_c), EC 2.5.1.6
   H2O + ATP + L-Methionine → Phosphate + PPi + S-Adenosyl-L-methionine + H+  (cytosol)
   Genes: 47770_._30_._peg_._2466